GCA_006742065.1 (dienerlab/2026_strain_course): oleate biosynthesis IV (anaerobic)
Organism: an organism or community that the file does not name
75 reactions and 6 genes.

1. Dodecanoyl-[acyl-carrier protein]:malonyl-CoA C-acyltransferase(decarboxylating, oxoacyl- and enoyl-reducing), EC 1.3.1.9
   H+ + NADH + (2E)-Dodecenoyl-[acp] => NAD + Dodecanoyl-ACP  (cytosol)
   Genes: AP019716_1_2532 or AP019716_1_594

2. dodecanoyl-[acyl-carrier-protein]:malonyl-[acyl-carrier-protein] C-acyltransferase (decarboxylating), EC 2.3.1.179, 2.3.1.41
   H+ + Dodecanoyl-ACP + Malonyl-acyl-carrierprotein- => CO2 + 3-oxotetradecanoyl-acp + ACP  (cytosol)
   Genes: AP019716_1_2529 or AP019716_1_2530 or AP019716_1_2534 or AP019716_1_594

3. (3R)-3-Hydroxytetradecanoyl-[acyl-carrier-protein]:NADP+ oxidoreductase, EC 1.1.1.100
   NADP + HMA <=> H+ + NADPH + 3-oxotetradecanoyl-acp  (cytosol)
   Genes: AP019716_1_2530 or AP019716_1_594

4. (3R)-3-Hydroxybutanoyl-[acyl-carrier-protein] hydro-lyase, EC 4.2.1.59
   (R)-3-Hydroxybutanoyl-[acyl-carrier protein] => H2O + But-2-enoyl-[acyl-carrier protein]  (cytosol)
   Genes: AP019716_1_2527

5. Butyryl-[acyl-carrier protein]:malonyl-CoA C-acyltransferase(decarboxylating, oxoacyl- and enoyl-reducing), EC 1.3.1.9
   H+ + NADH + But-2-enoyl-[acyl-carrier protein] => NAD + Butyryl-ACP  (cytosol)
   Genes: AP019716_1_2532 or AP019716_1_594

6. butyryl-[acyl-carrier protein]:malonyl-[acyl-carrier-protein] C-acyltransferase (decarboxylating), EC 2.3.1.179, 2.3.1.41
   H+ + Butyryl-ACP + Malonyl-acyl-carrierprotein- => CO2 + 3-Oxohexanoyl-[acp] + ACP  (cytosol)
   Genes: AP019716_1_2529 or AP019716_1_2530 or AP019716_1_2534 or AP019716_1_594

7. (3R)-3-Hydroxyhexanoyl-[acyl-carrier-protein]:NADP+ oxidoreductase, EC 1.1.1.100
   NADP + D-3-Hydroxyhexanoyl-[acp] <=> H+ + NADPH + 3-Oxohexanoyl-[acp]  (cytosol)
   Genes: AP019716_1_2530 or AP019716_1_594

8. 3-hydroxyacyl-[acyl-carrier-protein] dehydratase (n-C4:0), EC 4.2.1.59
   (R)-3-Hydroxyacyl-[acyl-carrier protein] <=> H2O + But-2-enoyl-[acyl-carrier protein]  (cytosol)
   Genes: AP019716_1_2527

9. (3R)-3-Hydroxybutanoyl-[acyl-carrier-protein] hydro-lyase, EC 4.2.1.59
   D-3-Hydroxyhexanoyl-[acp] <=> H2O + (2E)-Hexenoyl-[acp]  (cytosol)
   Genes: AP019716_1_2527 or AP019716_1_2530 or AP019716_1_594

10. Hexanoyl-[acyl-carrier protein]:malonyl-CoA C-acyltransferase(decarboxylating, oxoacyl- and enoyl-reducing), EC 1.3.1.9
   H+ + NADH + (2E)-Hexenoyl-[acp] => NAD + Hexanoyl-ACP  (cytosol)
   Genes: AP019716_1_2532 or AP019716_1_594

11. hexanoyl-[acyl-carrier protein]:malonyl-[acyl-carrier-protein] C-acyltransferase (decarboxylating), EC 2.3.1.179, 2.3.1.41
   H+ + Hexanoyl-ACP + Malonyl-acyl-carrierprotein- => CO2 + 3-oxooctanoyl-acp + ACP  (cytosol)
   Genes: AP019716_1_2529 or AP019716_1_2530 or AP019716_1_2534 or AP019716_1_594

12. (3R)-3-Hydroxyoctanoyl-[acyl-carrier-protein]:NADP+ oxidoreductase, EC 1.1.1.100
   NADP + (R)-3-Hydroxyoctanoyl-[acyl-carrier protein] <=> H+ + NADPH + 3-oxooctanoyl-acp  (cytosol)
   Genes: AP019716_1_2530 or AP019716_1_594

13. (3R)-3-Hydroxypalmitoyl-[acyl-carrier-protein] hydro-lyase, EC 4.2.1.59
   R-3-hydroxypalmitoyl-acyl-carrierprotein- <=> H2O + (2E)-Hexadecenoyl-[acp]  (cytosol)
   Genes: AP019716_1_2527 or AP019716_1_2530 or AP019716_1_594

14. Hexadecanoyl-[acyl-carrier protein]:malonyl-CoA C-acyltransferase(decarboxylating, oxoacyl- and enoyl-reducing), EC 1.3.1.9
   H+ + NADH + (2E)-Hexadecenoyl-[acp] => NAD + hexadecanoyl-acp  (cytosol)
   Genes: AP019716_1_2532 or AP019716_1_594

15. trans hexadecenoyl-[acp] reductase, EC 1.3.1.9
   H+ + NADH + (2E)-Hexadecenoyl-[acp] => NAD + Palmitoyl-ACP  (cytosol)
   Genes: AP019716_1_2532

16. 3-oxoacyl-[acyl-carrier-protein] synthase (n-C18:0), EC 2.3.1.179, 2.3.1.41
   H+ + Malonyl-acyl-carrierprotein- + Palmitoyl-ACP => CO2 + ACP + 3-Oxooctadecanoyl-[acyl-carrier protein]  (cytosol)
   Genes: AP019716_1_2529

17. 3-oxoacyl-[acyl-carrier-protein] reductase (n-C18:0), EC 1.1.1.100
   H+ + NADPH + 3-Oxooctadecanoyl-[acyl-carrier protein] <=> NADP + R-3-Hydroxyoctadecanoyl-acyl-carrierprotein-  (cytosol)
   Genes: AP019716_1_2530

18. 3-hydroxyacyl-[acyl-carrier-protein] dehydratase (n-C18:0), EC 4.2.1.59
   R-3-Hydroxyoctadecanoyl-acyl-carrierprotein- => H2O + trans-octadec-2-enoyl-[acyl-carrier protein]  (cytosol)
   Genes: AP019716_1_2527

19. (3R)-3-Hydroxybutanoyl-[acyl-carrier-protein] hydro-lyase, EC 4.2.1.59
   (R)-3-Hydroxyoctanoyl-[acyl-carrier protein] => H2O + (2E)-Octenoyl-[acp]  (cytosol)
   Genes: AP019716_1_2527 or AP019716_1_2530 or AP019716_1_594

20. Octanoyl-[acyl-carrier protein]:malonyl-CoA C-acyltransferase(decarboxylating, oxoacyl- and enoyl-reducing), EC 1.3.1.9
   H+ + NADH + (2E)-Octenoyl-[acp] => NAD + Octanoyl-ACP  (cytosol)
   Genes: AP019716_1_2532 or AP019716_1_594

21. Octanoyl-[acyl-carrier protein]:malonyl-[acyl-carrier-protein] C-acyltransferase (decarboxylating), EC 2.3.1.179, 2.3.1.41
   H+ + Octanoyl-ACP + Malonyl-acyl-carrierprotein- => CO2 + 3-oxodecanoyl-acp + ACP  (cytosol)
   Genes: AP019716_1_2529 or AP019716_1_2530 or AP019716_1_2534 or AP019716_1_594

22. (3R)-3-Hydroxydecanoyl-[acyl-carrier-protein]:NADP+ oxidoreductase, EC 1.1.1.100
   H+ + NADPH + 3-oxodecanoyl-acp => NADP + (R)-3-Hydroxydecanoyl-[acyl-carrier protein]  (cytosol)
   Genes: AP019716_1_2530 or AP019716_1_594

23. (3R)-3-Hydroxybutanoyl-[acyl-carrier-protein] hydro-lyase, EC 4.2.1.59
   (R)-3-Hydroxydecanoyl-[acyl-carrier protein] <=> H2O + (2E)-Decenoyl-[acp]  (cytosol)
   Genes: AP019716_1_2527 or AP019716_1_2530 or AP019716_1_594

24. Decanoyl-[acyl-carrier protein]:malonyl-CoA C-acyltransferase(decarboxylating, oxoacyl- and enoyl-reducing), EC 1.3.1.9
   H+ + NADH + (2E)-Decenoyl-[acp] => NAD + Decanoyl-ACP  (cytosol)
   Genes: AP019716_1_2532 or AP019716_1_594

25. Decanoyl-[acyl-carrier protein]:malonyl-[acyl-carrier-protein] C-acyltransferase (decarboxylating), EC 2.3.1.179, 2.3.1.41
   H+ + Decanoyl-ACP + Malonyl-acyl-carrierprotein- => CO2 + 3-oxododecanoyl-acp + ACP  (cytosol)
   Genes: AP019716_1_2529 or AP019716_1_2530 or AP019716_1_2534 or AP019716_1_594

26. (3R)-3-Hydroxydodecanoyl-[acyl-carrier-protein]:NADP+ oxidoreductase, EC 1.1.1.100
   NADP + D-3-Hydroxydodecanoyl-[acp] <=> H+ + NADPH + 3-oxododecanoyl-acp  (cytosol)
   Genes: AP019716_1_2530 or AP019716_1_594

27. (3R)-3-Hydroxypalmitoyl-[acyl-carrier-protein] hydro-lyase, EC 4.2.1.59
   HMA <=> H2O + (2E)-Tetradecenoyl-[acp]  (cytosol)
   Genes: AP019716_1_2527 or AP019716_1_2530 or AP019716_1_594

28. Tetradecanoyl-[acyl-carrier protein]:malonyl-CoA C-acyltransferase(decarboxylating, oxoacyl- and enoyl-reducing), EC 1.3.1.9
   H+ + NADH + (2E)-Tetradecenoyl-[acp] => NAD + Myristoyl-ACP  (cytosol)
   Genes: AP019716_1_2532 or AP019716_1_594

29. Tetradecanoyl-[acyl-carrier protein]:malonyl-[acyl-carrier-protein] C-acyltransferase (decarboxylating), EC 2.3.1.179, 2.3.1.41
   H+ + Myristoyl-ACP + Malonyl-acyl-carrierprotein- => CO2 + 3-oxohexadecanoyl-acp + ACP  (cytosol)
   Genes: AP019716_1_2529 or AP019716_1_2530 or AP019716_1_2534 or AP019716_1_594

30. (3R)-3-Hydroxypalmitoyl-[acyl-carrier-protein]:NADP+ oxidoreductase, EC 1.1.1.100
   NADP + R-3-hydroxypalmitoyl-acyl-carrierprotein- <=> H+ + NADPH + 3-oxohexadecanoyl-acp  (cytosol)
   Genes: AP019716_1_2530 or AP019716_1_594

31. (3R)-3-Hydroxybutanoyl-[acyl-carrier protein]:NADP+ oxidoreductase, EC 1.1.1.100
   NADP + (R)-3-Hydroxybutanoyl-[acyl-carrier protein] <=> H+ + NADPH + Acetoacetyl-ACP  (cytosol)
   Genes: AP019716_1_2530 or AP019716_1_594

32. Acyl-[acyl-carrier-protein]:malonyl-[acyl-carrier-protein] C-acyltransferase (decarboxylating), EC 2.3.1.179, 2.3.1.41
   H+ + Malonyl-acyl-carrierprotein- + Acetyl-ACP => CO2 + Acetoacetyl-ACP + ACP  (cytosol)
   Genes: AP019716_1_2529 or AP019716_1_2530 or AP019716_1_2534 or AP019716_1_594

33. 4-methyl-3-oxo-hexanoyl-ACP:NADP+ oxidoreductase, EC 1.1.1.100
   H+ + NADPH + 4-methyl-3-oxo-hexanoyl-ACP <=> NADP + 4-methyl-3-hydroxy-hexanoyl-ACP  (cytosol)
   Genes: AP019716_1_2530

34. 6-methyl-3-oxo-octanoyl-ACP:NADP+ oxidoreductase, EC 1.1.1.100
   H+ + NADPH + 6-methyl-3-oxo-octanoyl-ACP <=> NADP + 6-methyl-3-hydroxy-octanoyl-ACP  (cytosol)
   Genes: AP019716_1_2530

35. 8-methyl-3-oxo-decanoyl-ACP:NADP+ oxidoreductase, EC 1.1.1.100
   H+ + NADPH + 8-methyl-3-oxo-decanoyl-ACP <=> NADP + 8-methyl-3-hydroxy-decanoyl-ACP  (cytosol)
   Genes: AP019716_1_2530

36. 10-methyl-3-oxo-dodecanoyl-ACP:NADP+ oxidoreductase, EC 1.1.1.100
   H+ + NADPH + 10-methyl-3-oxo-dodecanoyl-ACP <=> NADP + 10-methyl-3-hydroxy-dodecanoyl-ACP  (cytosol)
   Genes: AP019716_1_2530

37. 12-methyl-3-oxo-tetra-decanoyl-ACP:NADP+ oxidoreductase, EC 1.1.1.100
   H+ + NADPH + 12-methyl-3-oxo-tetra-decanoyl-ACP <=> NADP + 12-methyl-3-hydroxy-tetra-decanoyl-ACP  (cytosol)
   Genes: AP019716_1_2530

38. 14-methyl-3-oxo-hexa-decanoyl-ACP:NADP+ oxidoreductase, EC 1.1.1.100
   H+ + NADPH + 14-methyl-3-oxo-hexa-decanoyl-ACP <=> NADP + 14-methyl-3-hydroxy-hexa-decanoyl-ACP  (cytosol)
   Genes: AP019716_1_2530

39. 5-methyl-3-oxo-hexanoyl-ACP:NADP+ oxidoreductase, EC 1.1.1.100
   H+ + NADPH + 5-methyl-3-oxo-hexanoyl-ACP <=> NADP + 5-methyl-3-hydroxy-hexanoyl-ACP  (cytosol)
   Genes: AP019716_1_2530

40. 7-methyl-3-oxo-octanoyl-ACP:NADP+ oxidoreductase, EC 1.1.1.100
   H+ + NADPH + 7-methyl-3-oxo-octanoyl-ACP <=> NADP + 7-methyl-3-hydroxy-octanoyl-ACP  (cytosol)
   Genes: AP019716_1_2530

41. 9-methyl-3-oxo-decanoyl-ACP:NADP+ oxidoreductase, EC 1.1.1.100
   H+ + NADPH + 9-methyl-3-oxo-decanoyl-ACP <=> NADP + 9-methyl-3-hydroxy-decanoyl-ACP  (cytosol)
   Genes: AP019716_1_2530

42. 11-methyl-3-oxo-dodecanoyl-ACP:NADP+ oxidoreductase, EC 1.1.1.100
   H+ + NADPH + 11-methyl-3-oxo-dodecanoyl-ACP <=> NADP + 11-methyl-3-hydroxy-dodecanoyl-ACP  (cytosol)
   Genes: AP019716_1_2530

43. 13-methyl-3-oxo-tetra-decanoyl-ACP:NADP+ oxidoreductase, EC 1.1.1.100
   H+ + NADPH + 13-methyl-3-oxo-tetra-decanoyl-ACP <=> NADP + 13-methyl-3-hydroxy-tetra-decanoyl-ACP  (cytosol)
   Genes: AP019716_1_2530

44. 15-methyl-3-oxo-hexa-decanoyl-ACP:NADP+ oxidoreductase, EC 1.1.1.100
   H+ + NADPH + 15-methyl-3-oxo-hexa-decanoyl-ACP <=> NADP + 15-methyl-3-hydroxy-hexa-decanoyl-ACP  (cytosol)
   Genes: AP019716_1_2530

45. 4-methyl-3-oxo-pentanoyl-ACP:NADP+ oxidoreductase, EC 1.1.1.100
   H+ + NADPH + 4-methyl-3-oxo-pentanoyl-ACP <=> NADP + 4-methyl-3-hydroxy-pentanoyl-ACP  (cytosol)
   Genes: AP019716_1_2530

46. 6-methyl-3-oxo-heptanoyl-ACP:NADP+ oxidoreductase, EC 1.1.1.100
   H+ + NADPH + 6-methyl-3-oxo-heptanoyl-ACP <=> NADP + 6-methyl-3-hydroxy-heptanoyl-ACP  (cytosol)
   Genes: AP019716_1_2530

47. 8-methyl-3-oxo-nonanoyl-ACP:NADP+ oxidoreductase, EC 1.1.1.100
   H+ + NADPH + 8-methyl-3-oxo-nonanoyl-ACP <=> NADP + 8-methyl-3-hydroxy-nonanoyl-ACP  (cytosol)
   Genes: AP019716_1_2530

48. 10-methyl-3-oxo-undecanoyl-ACP:NADP+ oxidoreductase, EC 1.1.1.100
   H+ + NADPH + 10-methyl-3-oxo-undecanoyl-ACP <=> NADP + 10-methyl-3-hydroxy-undecanoyl-ACP  (cytosol)
   Genes: AP019716_1_2530

49. 12-methyl-3-oxo-tridecanoyl-ACP:NADP+ oxidoreductase, EC 1.1.1.100
   H+ + NADPH + 12-methyl-3-oxo-tridecanoyl-ACP <=> NADP + 12-methyl-3-hydroxy-tridecanoyl-ACP  (cytosol)
   Genes: AP019716_1_2530

50. 14-methyl-3-oxo-pentadecanoyl-ACP:NADP+ oxidoreductase, EC 1.1.1.100
   H+ + NADPH + 14-methyl-3-oxo-pentadecanoyl-ACP <=> NADP + 14-methyl-3-hydroxy-pentadecanoyl-ACP  (cytosol)
   Genes: AP019716_1_2530

51. 3-Hydroxyoctodecanoyl-ACP:NADP+ oxidoreductase, EC 1.1.1.100
   H+ + NADPH + 3-Oxooctodecanoyl-ACP <=> NADP + 3-Hydroxyoctodecanoyl-ACP  (cytosol)
   Genes: AP019716_1_2530

52. acyl-[acyl-carrier-protein]:NAD+ oxidoreductase, EC 1.3.1.9
   H+ + NADH + trans-2,3-Dehydroacyl-[acyl-carrier protein] => NAD + Acyl-[acyl-carrier protein]  (cytosol)
   Genes: AP019716_1_2532

53. (3R)-3-Hydroxypalmitoyl-[acyl-carrier protein] hydro-lyase, EC 4.2.1.59
   R-3-hydroxypalmitoyl-acyl-carrierprotein- <=> H2O + 2-Hexadecenoyl-[acyl-carrier protein]  (cytosol)
   Genes: AP019716_1_2527

54. rxn07579, EC 1.3.1.9
   H+ + NADH + (2E)-Octadecenoyl-[acp] => NAD + Stearoyl-[acyl-carrier protein]  (cytosol)
   Genes: AP019716_1_2532

55. 3-oxoacyl-[acyl-carrier-protein] synthase (n-C12:1), EC 2.3.1.179, 2.3.1.41
   H+ + Malonyl-acyl-carrierprotein- + cis-dec-3-enoyl-[acyl-carrier protein] => CO2 + ACP + 3-oxo-cis-dodec-5-enoyl-[acyl-carrier protein]  (cytosol)
   Genes: AP019716_1_2529

56. 3-oxoacyl-[acyl-carrier-protein] reductase (n-C12:1), EC 1.1.1.100
   H+ + NADPH + 3-oxo-cis-dodec-5-enoyl-[acyl-carrier protein] <=> NADP + (R)-3-hydroxy-cis-dodec-5-enoyl-[acyl-carrier protein]  (cytosol)
   Genes: AP019716_1_2530

57. 3-hydroxyacyl-[acyl-carrier-protein] dehydratase (n-C12:1), EC 4.2.1.59
   (R)-3-hydroxy-cis-dodec-5-enoyl-[acyl-carrier protein] => H2O + trans-3-cis-5-dodecenoyl-[acyl-carrier protein]  (cytosol)
   Genes: AP019716_1_2527

58. enoyl-[acyl-carrier-protein] reductase (NADH) (n-C12:1), EC 1.3.1.9
   H+ + NADH + trans-3-cis-5-dodecenoyl-[acyl-carrier protein] <=> NAD + cis-dodec-5-enoyl-[acyl-carrier protein]  (cytosol)
   Genes: AP019716_1_2532

59. 3-oxoacyl-[acyl-carrier-protein] synthase (n-C14:1), EC 2.3.1.179, 2.3.1.41
   H+ + Malonyl-acyl-carrierprotein- + cis-dodec-5-enoyl-[acyl-carrier protein] => CO2 + ACP + 3-oxo-cis-myristol-7-eoyl-[acyl-carrier protein]  (cytosol)
   Genes: AP019716_1_2529

60. 3-oxoacyl-[acyl-carrier-protein] reductase (n-C14:1), EC 1.1.1.100
   H+ + NADPH + 3-oxo-cis-myristol-7-eoyl-[acyl-carrier protein] <=> NADP + (R)-3-hydroxy-cis-myristol-7-eoyl-[acyl-carrier protein]  (cytosol)
   Genes: AP019716_1_2530

61. 3-hydroxyacyl-[acyl-carrier-protein] dehydratase (n-C14:1), EC 4.2.1.59
   (R)-3-hydroxy-cis-myristol-7-eoyl-[acyl-carrier protein] => H2O + trans-3-cis-7-myristoleoyl-[acyl-carrier protein]  (cytosol)
   Genes: AP019716_1_2527

62. enoyl-[acyl-carrier-protein] reductase (NADH) (n-C14:1), EC 1.3.1.9
   H+ + NADH + trans-3-cis-7-myristoleoyl-[acyl-carrier protein] <=> NAD + Tetradecenoyl-ACP  (cytosol)
   Genes: AP019716_1_2532

63. 3-oxoacyl-[acyl-carrier-protein] synthase (n-C16:1), EC 2.3.1.179, 2.3.1.41
   H+ + Malonyl-acyl-carrierprotein- + Tetradecenoyl-ACP => CO2 + ACP + 3-oxo-cis-palm-9-eoyl-[acyl-carrier protein]  (cytosol)
   Genes: AP019716_1_2529

64. 3-oxoacyl-[acyl-carrier-protein] reductase (n-C16:1), EC 1.1.1.100
   H+ + NADPH + 3-oxo-cis-palm-9-eoyl-[acyl-carrier protein] <=> NADP + (R)-3-hydroxy-cis-palm-9-eoyl-[acyl-carrier protein]  (cytosol)
   Genes: AP019716_1_2530

65. 3-hydroxyacyl-[acyl-carrier-protein] dehydratase (n-C16:1), EC 4.2.1.59
   (R)-3-hydroxy-cis-palm-9-eoyl-[acyl-carrier protein] => H2O + trans-3-cis-9-palmitoleoyl-[acyl-carrier protein]  (cytosol)
   Genes: AP019716_1_2527

66. enoyl-[acyl-carrier-protein] reductase (NADH) (n-C16:1), EC 1.3.1.9
   H+ + NADH + trans-3-cis-9-palmitoleoyl-[acyl-carrier protein] <=> NAD + Hexadecenoyl-ACP  (cytosol)
   Genes: AP019716_1_2532

67. 3-oxoacyl-[acyl-carrier-protein] synthase (n-C18:1), EC 2.3.1.179, 2.3.1.41
   H+ + Malonyl-acyl-carrierprotein- + Hexadecenoyl-ACP => CO2 + ACP + 3-oxo-cis-vacc-11-enoyl-[acyl-carrier protein]  (cytosol)
   Genes: AP019716_1_2529

68. 3-oxoacyl-[acyl-carrier-protein] reductase (n-C18:1), EC 1.1.1.100
   H+ + NADPH + 3-oxo-cis-vacc-11-enoyl-[acyl-carrier protein] <=> NADP + (R)-3-hydroxy-cis-vacc-11-enoyl-[acyl-carrier protein]  (cytosol)
   Genes: AP019716_1_2530

69. 3-hydroxyacyl-[acyl-carrier-protein] dehydratase (n-C18:1), EC 4.2.1.59
   (R)-3-hydroxy-cis-vacc-11-enoyl-[acyl-carrier protein] => H2O + trans-3-cis-11-vacceoyl-[acyl-carrier protein]  (cytosol)
   Genes: AP019716_1_2527

70. enoyl-[acyl-carrier-protein] reductase (NADH) (n-C18:1), EC 1.3.1.9
   H+ + NADH + trans-3-cis-11-vacceoyl-[acyl-carrier protein] <=> NAD + Octadecenoyl-ACP  (cytosol)
   Genes: AP019716_1_2532

71. b-ketoacyl synthetase (Iso-C14:0), EC 2.3.1.179, 2.3.1.41
   12 H+ + 8 NADPH + 4 Malonyl-acyl-carrierprotein- + Iso-C6:0 ACP => 4 H2O + 4 CO2 + 8 NADP + 4 ACP + Iso-C14:0 ACP  (cytosol)
   Genes: AP019716_1_2529

72. b-ketoacyl synthetase (Iso-C15:0), EC 2.3.1.179, 2.3.1.41
   12 H+ + 8 NADPH + 4 Malonyl-acyl-carrierprotein- + Iso-C7:0 ACP => 4 H2O + 4 CO2 + 8 NADP + 4 ACP + iso-C15:0 ACP  (cytosol)
   Genes: AP019716_1_2529

73. b-ketoacyl synthetase (C15:0), EC 2.3.1.179, 2.3.1.41
   15 H+ + 10 NADPH + 5 Malonyl-acyl-carrierprotein- + Fatty Acid (n-C5:0 ACP) => 5 H2O + 5 CO2 + 10 NADP + 5 ACP + pentadecanoyl-ACP (n-C15:0ACP)  (cytosol)
   Genes: AP019716_1_2529

74. b-ketoacyl synthetase (Iso-C16:0), EC 2.3.1.179, 2.3.1.41
   15 H+ + 10 NADPH + 5 Malonyl-acyl-carrierprotein- + Iso-C6:0 ACP => 5 H2O + 5 CO2 + 10 NADP + 5 ACP + Iso-C16:0 ACP  (cytosol)
   Genes: AP019716_1_2529

75. b-ketoacyl synthetase (C17:0), EC 2.3.1.179, 2.3.1.41
   18 H+ + 12 NADPH + 6 Malonyl-acyl-carrierprotein- + Fatty Acid (n-C5:0 ACP) => 6 H2O + 6 CO2 + 12 NADP + 6 ACP + heptadecanoyl-ACP (n-C17:0ACP)  (cytosol)
   Genes: AP019716_1_2529